One subsystem of Path2Models BMID000000142043, a genome-scale metabolic model of Chlamydophila pneumoniae AR39: 22 reactions and 25 genes.
The model assigns no subsystems; reactions are grouped by the KEGG pathway of their KEGG reaction, so a group may be only a fragment of its pathway. Arrows are two-way because the pipeline did not curate directions.

- H(+) + malonyl-CoA(5-) + ADP + phosphate ⇌ acetyl-CoA(4-) + ATP + bicarbonate in the intracellular. Acetyl-CoA:carbon-dioxide ligase (ADP-forming) (EC 6.4.1.2), encoded by CP0340 or CP0585 or CP0586 or CP0717. KEGG R00742.
- dihydrolipoylprotein + acetyl-CoA(4-) ⇌ CoA + [Dihydrolipoyllysine-residue acetyltransferase] S-acetyldihydrolipoyllysine in the intracellular. acetyl-CoA:enzyme N6-(dihydrolipoyl)lysine S-acetyltransferase (EC 2.3.1.12), encoded by CP0452 or CP0453 or CP0454 or CP1037. KEGG R02569.
- H(+) + [Dihydrolipoyllysine-residue acetyltransferase] S-acetyldihydrolipoyllysine + Thiamine diphosphate ⇌ 2-Hydroxyethyl-ThPP + Enzyme N6-(lipoyl)lysine in the intracellular. R03270 (EC 1.2.4.1), encoded by CP0453 or CP0454 or CP0452 or CP1037. KEGG R03270.
- H(+) + H(+) + pyruvate + Thiamine diphosphate ⇌ CO(2) + 2-Hydroxyethyl-ThPP in the intracellular. pyruvate:thiamin diphosphate acetaldehydetransferase (decarboxylating) (EC 1.2.4.1, 2.2.1.6, 4.1.1.1), encoded by CP0453 or CP0454 or CP0452 or CP1037 or MetaCyc_GI7B_468_MONOMER. KEGG R00014.
- H(+) + oxaloacetate + GTP ⇌ CO(2) + GDP(2-) + phosphoenolpyruvate in the intracellular. GTP:oxaloacetate carboxy-lyase (adding GTP;phosphoenolpyruvate-forming) (EC 4.1.1.32), encoded by CP1018 or MetaCyc_GI7B_1053_MONOMER. KEGG R00431.
- H(+) + CO(2) + phosphoenolpyruvate + IDP ⇌ ITP(3-) + oxaloacetate in the intracellular. ITP:oxaloacetate carboxy-lyase (adding ITP; phosphoenolpyruvate-forming) (EC 4.1.1.32, 4.1.1.49), encoded by CP1018. KEGG R00726.
- H(+) + NADH(2-) + oxaloacetate ⇌ NAD(+) + (S)-malate in the intracellular. (S)-malate:NAD+ oxidoreductase (EC 1.1.1.299, 1.1.1.37, 1.1.1.38), encoded by CP0824 or MetaCyc_GI7B_850_MONOMER. KEGG R00342.
- H2O + fumarate(2-) ⇌ (S)-malate in the intracellular. (S)-malate hydro-lyase (fumarate-forming) (EC 4.2.1.2), encoded by CP0840 or MetaCyc_GI7B_867_MONOMER. KEGG R01082.
- H(+) + oxaloacetate + NADPH ⇌ NADP(+) + (S)-malate in the intracellular. (S)-malate:NADP+ oxidoreductase (EC 1.1.1.299, 1.1.1.82), encoded by CP0824. KEGG R00343.
- CO(2) + pyruvate + NADPH ⇌ NADP(+) + (S)-malate in the intracellular. (S)-Malate:NADP+ oxidoreductase(oxaloacetate-decarboxylating) (EC 1.1.1.38, 1.1.1.39, 1.1.1.40, 4.1.1.3), no gene assigned. KEGG R00216.
- NAD(+) + (S)-malate ⇌ NADH(2-) + CO(2) + pyruvate in the intracellular. (S)-malate:NAD+ oxidoreductase (decarboxylating) (EC 1.1.1.38, 1.1.1.39, 1.1.1.40, 4.1.1.3), no gene assigned. KEGG R00214.
- H(+) + CO(2) + reduced ferredoxin + acetyl-CoA(4-) ⇌ CoA + oxidized ferredoxin + pyruvate in the intracellular. pyruvate:ferredoxin 2-oxidoreductase (CoA-acetylating) (EC 1.2.7.-, 1.2.7.1), encoded by CP0452 or CP0453 or CP0454 or CP1037. KEGG R01196.
- pyruvate + ATP ⇌ H(+) + ADP + phosphoenolpyruvate in the intracellular. ATP:pyruvate 2-O-phosphotransferase (EC 2.7.1.40), encoded by CP0677 or CP0128 or MetaCyc_GI7B_699_MONOMER. KEGG R00200.
- pyruvate + ribonucleoside triphosphate ⇌ ribonucleoside diphosphate + phosphoenolpyruvate in the intracellular. NTP:pyruvate O2-phosphotransferase (EC 2.7.1.40), encoded by CP0677. KEGG R02320.
- CO(2) + ADP + phosphoenolpyruvate ⇌ ATP + oxaloacetate in the intracellular. ATP:oxaloacetate carboxy-lyase (transphosphorylating;phosphoenolpyruvate-forming) (EC 4.1.1.49), encoded by CP1018. KEGG R00341.
- H(+) + oxaloacetate + phosphate ⇌ CO(2) + H2O + phosphoenolpyruvate in the intracellular. phosphate:oxaloacetate carboxy-lyase (adding phosphate;phosphoenolpyruvate-forming) (EC 4.1.1.31), encoded by CP1018. KEGG R00345.
- H2O + pyruvate + ATP ⇌ 2 H(+) + AMP + phosphoenolpyruvate + phosphate in the intracellular. ATP:pyruvate,water phosphotransferase (EC 2.7.9.2), encoded by CP0677. KEGG R00199.
- CoA + pyruvate ⇌ acetyl-CoA(4-) + formate in the intracellular. Acetyl-CoA:formate C-acetyltransferase (EC 1.97.1.4, 2.3.1.54), encoded by CP0452 or CP0453 or CP0454 or CP1037. KEGG R00212.
- H(+) + NADH(2-) + pyruvate ⇌ (R)-lactate + NAD(+) in the intracellular. (R)-Lactate:NAD+ oxidoreductase (EC 1.1.1.28), no gene assigned. KEGG R00704.
- H(+) + NADH(2-) + Enzyme N6-(lipoyl)lysine ⇌ dihydrolipoylprotein + NAD(+) in the intracellular. enzyme N6-(dihydrolipoyl)lysine:NAD+ oxidoreductase (EC 1.8.1.4), encoded by CP1037 or CP0225 or CP0378 or CP0379 or CP0743 or CP0452 or CP0453 or CP0454. KEGG R07618.
- H(+) + NADH(2-) + pyruvate ⇌ (S)-lactate + NAD(+) in the intracellular. (S)-Lactate:NAD+ oxidoreductase (EC 1.1.1.27), no gene assigned. KEGG R00703.
- succinate(2-) + Ubiquinone ⇌ Ubiquinol + fumarate(2-) in the intracellular. Succinate:ubiquinone oxidoreductase (EC 1.3.5.1), encoded by CP1082 or CP1083 or CP1084. KEGG R02164.

Genes: CP0453, CP0454, CP0452, CP1037, MetaCyc_GI7B_468_MONOMER, CP0677, CP0128, MetaCyc_GI7B_699_MONOMER, CP0225, CP0378, CP0379, CP0743, CP1018, MetaCyc_GI7B_1053_MONOMER, CP0840, MetaCyc_GI7B_867_MONOMER, CP0824, MetaCyc_GI7B_850_MONOMER, CP0340, CP0585, CP0586, CP0717, CP1082, CP1083, CP1084

Subsystem: Pyruvate metabolism